E_rectale_ATCC33656 (cumbof/muODE): tetrahydrofolate biosynthesis II
Organism: an organism or community that the file does not name
4 reactions and 1 gene.

1. 10-Formyltetrahydrofolate:L-glutamate ligase (ADP-forming), EC 6.3.2.12
   ATP + L-Glutamate + 10-Formyltetrahydrofolate => Phosphate + H+ + ADP + 10-Formyl-THF-L-glutamate  (cytosol)
   Genes: NC_012781_1_2108

2. 2-amino-4-hydroxy-6-hydroxymethyl-7,8-dihydropteridine:4-aminobenzoate 2-amino-4-hydroxydihydropteridine-6-methenyltransferase, EC 2.5.1.15
   ABEE + 6-hydroxymethyl dihydropterin => H2O + Dihydropteroate  (cytosol)

3. 7,8-dihydropteroate:L-glutamate ligase (ADP-forming), EC 6.3.2.12
   ATP + L-Glutamate + Dihydropteroate => Phosphate + H+ + ADP + Dihydrofolate  (cytosol)
   Genes: NC_012781_1_2108

4. 2-amino-4-hydroxy-6-hydroxymethyl-7,8-dihydropteridine-diphosphate:4-aminobenzoate 2-amino-4-hydroxydihydropteridine-6-methenyltransferase, EC 2.5.1.15
   ABEE + 2-Amino-4-hydroxy-6-hydroxymethyl-7-8-dihydropteridinediphosphate => PPi + H+ + Dihydropteroate  (cytosol)